One subsystem of KBase model GCF_000179395.2, a genome-scale metabolic model of Corynebacterium variabile DSM 44702: 16 reactions and 26 genes.
The model file names no subsystems; reactions are grouped by the subsystem or pathway that their identifiers have in BiGG, VMH, KEGG or MetaCyc, so a group may be only a fragment of its pathway.

- 2 H2O + NAD + 1-Pyrroline-5-carboxylate <-> NADH + L-Glutamate + H+ in the cytosol. (S)-1-pyrroline-5-carboxylate:NAD+ oxidoreductase (EC 1.5.1.12), encoded by CVAR_RS00995.
- L-Glutamine + D-fructose-6-phosphate <-> L-Glutamate + D-Glucosamine phosphate in the cytosol. L-glutamine:D-fructose-6-phosphate isomerase (deaminating) (EC 2.6.1.16), encoded by CVAR_RS11965.
- 2-Oxoglutarate + GABA <-> L-Glutamate + 4-Oxobutanoate in the cytosol. 4-Aminobutanoate:2-oxoglutarate aminotransferase (EC 2.6.1.19), encoded by CVAR_RS05085 and CVAR_RS15345.
- ATP + NH3 + L-Glutamate -> ADP + Phosphate + L-Glutamine + H+ in the cytosol. L-Glutamate:ammonia ligase (ADP-forming) (EC 6.3.1.2), encoded by CVAR_RS05850 and CVAR_RS05965.
- H2O + L-Glutamine -> NH3 + L-Glutamate in the cytosol. L-Glutamine amidohydrolase (EC 3.5.1.2, 3.5.1.38, 6.3.5.4), encoded by CVAR_RS06520 or CVAR_RS13160.
- H2O + NADP + L-Glutamate <-> NADPH + NH3 + 2-Oxoglutarate + H+ in the cytosol. L-Glutamate:NADP+ oxidoreductase (deaminating) (EC 1.4.1.3, 1.4.1.4), encoded by CVAR_RS09035.
- 2-Oxoglutarate + L-Aspartate <-> L-Glutamate + Oxaloacetate in the cytosol. L-Aspartate:2-oxoglutarate aminotransferase (EC 2.6.1.1), encoded by CVAR_RS07060 and CVAR_RS03220 and CVAR_RS07055 and CVAR_RS08840.
- L-Glutamate + H+ -> CO2 + GABA in the cytosol. L-glutamate 1-carboxy-lyase (4-aminobutanoate-forming) (EC 4.1.1.15), encoded by CVAR_RS15455.
- NADP + 2 L-Glutamate <-> NADPH + 2-Oxoglutarate + L-Glutamine + H+ in the cytosol. L-Glutamate:NADP+ oxidoreductase (transaminating) (EC 1.4.1.13), encoded by CVAR_RS15060 and CVAR_RS15055 and CVAR_RS07875.
- H2O + ATP + L-Aspartate + L-Glutamine -> PPi + AMP + L-Glutamate + 2 H+ + L-Asparagine in the cytosol. L-aspartate:L-glutamine amido-ligase (AMP-forming) (EC 6.3.5.4), no gene assigned.
- H2O + L-Asparagine -> NH3 + L-Aspartate in the cytosol. L-Asparagine amidohydrolase (EC 3.5.1.1, 3.5.1.38), encoded by CVAR_RS06255.
- ATP + L-Aspartate + Citrulline <-> PPi + AMP + 2 H+ + L-Argininosuccinate in the cytosol. L-Citrulline:L-aspartate ligase (AMP-forming) (EC 6.3.4.5), encoded by CVAR_RS06690.
- L-Argininosuccinate <-> L-Arginine + Fumarate in the cytosol. 2-(Nomega-L-arginino)succinate arginine-lyase (fumarate-forming) (EC 4.3.2.1), encoded by CVAR_RS06695.
- L-Aspartate <-> NH3 + Fumarate in the cytosol. L-Aspartate ammonia-lyase (EC 3.5.1.38, 4.3.1.1), encoded by CVAR_RS07570 and CVAR_RS13055.
- H2O + NADP + 4-Oxobutanoate -> NADPH + Succinate + 2 H+ in the cytosol. Succinate-semialdehyde:NADP+ oxidoreductase (EC 1.2.1.16, 1.2.1.79), encoded by CVAR_RS04860.
- H2O + NAD + 4-Oxobutanoate -> NADH + Succinate + 2 H+ in the cytosol. Succinate-semialdehyde:NAD+ oxidoreductase (EC 1.2.1.16, 1.2.1.24), encoded by CVAR_RS05125 and CVAR_RS04860 and CVAR_RS13960 and CVAR_RS15370.

Genes: CVAR_RS04860, CVAR_RS06695, CVAR_RS11965, CVAR_RS00995, CVAR_RS05085, CVAR_RS15345, CVAR_RS05125, CVAR_RS13960, CVAR_RS15370, CVAR_RS05850, CVAR_RS05965, CVAR_RS06520, CVAR_RS13160, CVAR_RS09035, CVAR_RS07060, CVAR_RS03220, CVAR_RS07055, CVAR_RS08840, CVAR_RS15455, CVAR_RS06690, CVAR_RS15060, CVAR_RS15055, CVAR_RS07875, CVAR_RS06255, CVAR_RS07570, CVAR_RS13055

Subsystem: Alanine, aspartate and glutamate metabolism